Thiamine metabolism in Acinetobacter baumannii MDR TJ
Subsystem of AGORA2 Acinetobacter baumannii MDR TJ, a genome-scale metabolic model of Acinetobacter baumannii MDR TJ, version 2.01. It holds 13 reactions and 14 genes.

1. 4-amino-5-hydroxymethyl-2-methylpyrimidine synthetase
   5-amino-1-(5-phospho-D-ribosyl)imidazole + H2O => 4-Amino-5-hydroxymethyl-2-methylpyrimidine + glycolaldehyde + 0.5 O2 + phosphate  (cytosol)
   Genes: ABTJ_RS17410

2. hydroxymethylpyrimidine kinase (ATP), EC 2.7.1.49
   4-Amino-5-hydroxymethyl-2-methylpyrimidine + ATP => 4-Amino-2-methyl-5-phosphomethylpyrimidine + ADP + H+  (cytosol)
   Genes: ABTJ_RS14765

3. phosphomethylpyrimidine kinase, EC 2.7.4.7
   4-Amino-2-methyl-5-phosphomethylpyrimidine + ATP => 2-Methyl-4-amino-5-hydroxymethylpyrimidine diphosphate + ADP  (cytosol)
   Genes: 889738.3.3183_18.peg

4. thiamine-phosphate diphosphorylase, EC 2.5.1.3
   2-Methyl-4-amino-5-hydroxymethylpyrimidine diphosphate + 4-Methyl-5-(2-phosphoethyl)-thiazole + H+ => Diphosphate + Thiamin monophosphate  (cytosol)
   Genes: ABTJ_RS05125

5. thiamine-phosphate kinase, EC 2.7.4.16
   ATP + Thiamin monophosphate => ADP + Thiamine diphosphate  (cytosol)
   Genes: ABTJ_RS00435

6. Thiamine-phosphate diphosphorylase
   2-Methyl-4-amino-5-hydroxymethylpyrimidine diphosphate + 4-Methyl-5-[2-(phosphonooxy)ethyl]-1,3-thiazole-2-carboxylate + 2 H+ <=> CO2 + Diphosphate + Thiamin monophosphate  (cytosol)
   Genes: 889738.3.1265_5.peg

7. 4-amino-2-methyl-5-phosphomethylpyrimidine synthetase
   5-amino-1-(5-phospho-D-ribosyl)imidazole + H2O + NAD+ => 4-Amino-2-methyl-5-phosphomethylpyrimidine + 2 Formate + 3 H+ + NADH  (cytosol)

8. 4-amino-2-methyl-5-phosphomethylpyrimidine synthetase
   5-amino-1-(5-phospho-D-ribosyl)imidazole + S-Adenosyl-L-methionine => 4-Amino-2-methyl-5-phosphomethylpyrimidine + carbon monoxide + 5-Deoxyadenosine + Formate + 2 H+ + L-methionine  (cytosol)
   Genes: 889738.3.3693_16.peg

9. Glycine oxidase, EC 1.4.3.19
   Glycine + O2 => Hydrogen peroxide + Iminoglycine  (cytosol)
   Genes: 889738.3.3106.peg

10. Thiazole synthase
   1-deoxy-D-xylulose 5-phosphate + Iminoglycine + Thiocarboxy-[ThiS protein] <=> 2-[(2R,5Z)-2-Carboxy-4-methylthiazol-5(2H)-ylidene]ethyl phosphate + 2 H2O + H+ + [ThiS protein]  (cytosol)
   Genes: 889738.3.1466.peg

11. Glycine oxidase, EC 1.4.3.19, 1.4.3.3
   Glycine + H2O + O2 => glyoxylate + Hydrogen peroxide + Ammonium  (cytosol)
   Genes: ABTJ_RS14350

12. hydroxyethylthiazole kinase, EC 2.7.1.50
   4-Methyl-5-(2-hydroxyethyl)-thiazole + ATP => 4-Methyl-5-(2-phosphoethyl)-thiazole + ADP + H+  (cytosol)
   Genes: ABTJ_RS07140

13. thiazole phosphate synthesis
   ATP + L-cysteine + 1-deoxy-D-xylulose 5-phosphate + L-tyrosine => 4-Hydroxy-benzyl alcohol + 4-Methyl-5-(2-phosphoethyl)-thiazole + L-alanine + AMP + CO2 + H2O + H+ + Diphosphate  (cytosol)
   Genes: unknown genes and ABTJ_RS06150 and unknown gene and ABTJ_RS11165 and ABTJ_RS06145

Genes: ABTJ_RS17410, 889738.3.3693_16.peg, 889738.3.1466.peg, 889738.3.3106.peg, ABTJ_RS14350, ABTJ_RS07140, ABTJ_RS14765, 889738.3.3183_18.peg, ABTJ_RS06150, ABTJ_RS11165, ABTJ_RS06145, ABTJ_RS00435, ABTJ_RS05125, 889738.3.1265_5.peg